GCA_051201525.1 (dienerlab/2026_strain_course): 4-hydroxyphenylpyruvate biosynthesis
Organism: an organism or community that the file does not name
12 reactions and 3 genes.

reaction | equation | compartment | EC | gene rule | PMID
methionine aminotransferase | L-Tyrosine + 4-methylthio 2-oxobutyrate ⇌ L-Methionine + p-hydroxyphenylpyruvate | cytosol | 2.6.1.1, 2.6.1.57, 2.6.1.5, 2.6.1.27 | CP170812_1_1745 or CP170812_1_2144 or CP170812_1_538 | -
2-keto-4-methylthiobutyrate transamination | L-Glutamate + 4-methylthio 2-oxobutyrate ⇌ 2-Oxoglutarate + L-Methionine | cytosol | 2.6.1.1, 2.6.1.57, 2.6.1.27 | CP170812_1_1745 or CP170812_1_2144 or CP170812_1_538 | -
L-Aspartate:2-oxoglutarate aminotransferase | 2-Oxoglutarate + L-Aspartate ⇌ L-Glutamate + Oxaloacetate | cytosol | 2.6.1.1, 2.6.1.57, 2.6.1.27 | CP170812_1_1745 or CP170812_1_2144 or CP170812_1_538 | -
L-Tryptophan:2-oxoglutarate aminotransferase | 2-Oxoglutarate + L-Tryptophan ⇌ L-Glutamate + Indolepyruvate | cytosol | 2.6.1.1, 2.6.1.57, 2.6.1.27 | CP170812_1_1745 or CP170812_1_2144 or CP170812_1_538 | -
L-Phenylalanine:2-oxoglutarate aminotransferase | 2-Oxoglutarate + L-Phenylalanine ⇌ L-Glutamate + Phenylpyruvate | cytosol | 2.6.1.1, 2.6.1.57, 2.6.1.27 | CP170812_1_1745 or CP170812_1_2144 or CP170812_1_538 | -
L-Tyrosine:2-oxoglutarate aminotransferase | 2-Oxoglutarate + L-Tyrosine ⇌ L-Glutamate + p-hydroxyphenylpyruvate | cytosol | 2.6.1.1, 2.6.1.57, 2.6.1.27 | CP170812_1_1745 or CP170812_1_2144 or CP170812_1_538 | -
L-Cysteine:2-oxoglutarate aminotransferase | 2-Oxoglutarate + L-Cysteine ⇌ L-Glutamate + Mercaptopyruvate | cytosol | 2.6.1.1, 2.6.1.57, 2.6.1.27 | CP170812_1_1745 or CP170812_1_2144 or CP170812_1_538 | -
L-Cysteate:2-oxoglutarate aminotransferase | 2-Oxoglutarate + L-Cysteate ⇌ L-Glutamate + 3-Sulfopyruvate | cytosol | 2.6.1.1, 2.6.1.57, 2.6.1.27 | CP170812_1_1745 or CP170812_1_2144 or CP170812_1_538 | -
3-Sulfino-L-alanine:2-oxoglutarate aminotransferase | 2-Oxoglutarate + 3-Sulfinoalanine ⇌ L-Glutamate + 3-Sulfinopyruvate | cytosol | 2.6.1.1, 2.6.1.57, 2.6.1.27 | CP170812_1_1745 or CP170812_1_2144 or CP170812_1_538 | -
5-Hydroxy-L-tryptophan:2-oxoglutarate aminotransferase | 2-Oxoglutarate + 5-Hydroxy-L-tryptophan ⇌ L-Glutamate + 5-Hydroxyindolepyruvate | cytosol | 2.6.1.1, 2.6.1.57, 2.6.1.27 | CP170812_1_1745 or CP170812_1_2144 or CP170812_1_538 | -
L-erythro-4-Hydroxyglutamate:2-oxoglutarate aminotransferase | 2-Oxoglutarate + (2S,4R)-2-amino-4-hydroxypentanedioate ⇌ L-Glutamate + (2R)-2-hydroxy-4-oxopentanedioate | cytosol | 2.6.1.1, 2.6.1.57, 2.6.1.27 | CP170812_1_1745 or CP170812_1_2144 or CP170812_1_538 | -
L-arogenate:2-oxoglutarate aminotransferase | Oxaloacetate + Pretyrosine ⇌ L-Aspartate + Prephenate | cytosol | 2.6.1.1, 2.6.1.57, 2.6.1.27 | CP170812_1_1745 or CP170812_1_2144 or CP170812_1_538 | -

Genes: CP170812_1_1745, CP170812_1_2144, CP170812_1_538